A KEGG organism pathway
Organism: Lysinibacillus sp. OF-1 (Prokaryotes > Bacteria > Bacilli > Lysinibacillus)
Projected from a reference pathway through KEGG orthologs, so not all of it need apply to this organism.
Only part of this genome's gene assignments is listed here.

Reactions
* trans-Hexadec-2-enoyl-CoA <=> (S)-3-Hydroxyhexadecanoyl-CoA. (S)-3-Hydroxyhexadecanoyl-CoA <=> trans-Hexadec-2-enoyl-CoA + H2O (R04738, EC 4.2.1.17). Catalysed by enoyl-CoA hydratase: NV349_11130, NV349_16560.
* 3-Oxopalmitoyl-CoA <=> Tetradecanoyl-CoA + Acetyl-CoA. Tetradecanoyl-CoA + Acetyl-CoA <=> CoA + 3-Oxopalmitoyl-CoA (R03991, EC 2.3.1.16). Catalysed by acetyl-CoA acyltransferase: NV349_18265.
* trans-Tetradec-2-enoyl-CoA <=> (S)-3-Hydroxytetradecanoyl-CoA. (S)-3-Hydroxytetradecanoyl-CoA <=> trans-Tetradec-2-enoyl-CoA + H2O (R04740, EC 4.2.1.17). Catalysed by enoyl-CoA hydratase: NV349_11130, NV349_16560.
* 3-Oxotetradecanoyl-CoA <=> Lauroyl-CoA + Acetyl-CoA. Lauroyl-CoA + Acetyl-CoA <=> CoA + 3-Oxotetradecanoyl-CoA (R03858, EC 2.3.1.16). Catalysed by acetyl-CoA acyltransferase: NV349_18265.
* 2-trans-Dodecenoyl-CoA <=> (S)-3-Hydroxydodecanoyl-CoA. (S)-3-Hydroxydodecanoyl-CoA <=> 2-trans-Dodecenoyl-CoA + H2O (R04170, EC 4.2.1.17). Catalysed by enoyl-CoA hydratase: NV349_11130, NV349_16560.
* 3-Oxododecanoyl-CoA <=> Decanoyl-CoA + Acetyl-CoA. Decanoyl-CoA + Acetyl-CoA <=> CoA + 3-Oxododecanoyl-CoA (R04742, EC 2.3.1.16). Catalysed by acetyl-CoA acyltransferase: NV349_18265.
* trans-Dec-2-enoyl-CoA <=> (S)-Hydroxydecanoyl-CoA. (S)-Hydroxydecanoyl-CoA <=> trans-Dec-2-enoyl-CoA + H2O (R04744, EC 4.2.1.17). Catalysed by enoyl-CoA hydratase: NV349_11130, NV349_16560.
* 3-Oxodecanoyl-CoA <=> Octanoyl-CoA + Acetyl-CoA. Octanoyl-CoA + Acetyl-CoA <=> CoA + 3-Oxodecanoyl-CoA (R03778, EC 2.3.1.16). Catalysed by acetyl-CoA acyltransferase: NV349_18265.
* trans-Oct-2-enoyl-CoA <=> (S)-3-Hydroxyoctanoyl-CoA. (S)-3-Hydroxyoctanoyl-CoA <=> trans-Oct-2-enoyl-CoA + H2O (R04746, EC 4.2.1.17). Catalysed by enoyl-CoA hydratase: NV349_11130, NV349_16560.
* 3-Oxooctanoyl-CoA <=> Hexanoyl-CoA + Acetyl-CoA. Hexanoyl-CoA + Acetyl-CoA <=> CoA + 3-Oxooctanoyl-CoA (R04747, EC 2.3.1.16). Catalysed by acetyl-CoA acyltransferase: NV349_18265.
* 3-Oxohexanoyl-CoA <=> Butanoyl-CoA + Acetyl-CoA. Acetyl-CoA + Butanoyl-CoA <=> CoA + 3-Oxohexanoyl-CoA (R01177, EC 2.3.1.16). Catalysed by acetyl-CoA acyltransferase: NV349_18265.
* Crotonoyl-CoA <=> (S)-3-Hydroxybutanoyl-CoA. (S)-3-Hydroxybutanoyl-CoA <=> Crotonoyl-CoA + H2O (R03026, EC 4.2.1.17). Catalysed by enoyl-CoA hydratase: NV349_11130, NV349_16560.
* Acetoacetyl-CoA <=> Acetyl-CoA. 2 Acetyl-CoA <=> CoA + Acetoacetyl-CoA (R00238, EC 2.3.1.16). Catalysed by acetyl-CoA acyltransferase: NV349_18265.

This pathway is Fatty acid degradation - Lysinibacillus sp. OF-1.
KEGG pathway lyo00071
Class: Metabolism > Lipid metabolism

Modules complete in this genome
* beta-Oxidation (M00087)
